Cardiolipin Biosynthesis CL(18:2(9Z,12Z)/18:1(9Z)/20:5(5Z,8Z,11Z,14Z,17Z)/16:1(9Z)) (SMP0217524)

Organism: Homo sapiens
Category: Metabolite Pathway / Metabolic

Description:
Cardiolipin (CL) is an important component of the inner mitochondrial membrane where it constitutes about 20% of the total lipid composition. It is essential for the optimal function of numerous enzymes that are involved in mitochondrial energy metabolism (Wikipedia). Cardiolipin biosynthesis occurs mainly in the mitochondria, but there also exists an alternative synthesis route for CDP-diacylglycerol that takes place in the endoplasmic reticulum. This second route may supplement this pathway. All membrane-localized enzymes are coloured dark green in the image. First, dihydroxyacetone phosphate (or glycerone phosphate) from glycolysis is used by the cytosolic enzyme glycerol-3-phosphate dehydrogenase [NAD(+)] to synthesize sn-glycerol 3-phosphate. Second, the mitochondrial outer membrane enzyme glycerol-3-phosphate acyltransferase esterifies an acyl-group to the sn-1 position of sn-glycerol 3-phosphate to form 1-acyl-sn-glycerol 3-phosphate (lysophosphatidic acid or LPA). Third, the enzyme 1-acyl-sn-glycerol-3-phosphate acyltransferase converts LPA into phosphatidic acid (PA or 1,2-diacyl-sn-glycerol 3-phosphate) by esterifying an acyl-group to the sn-2 position of the glycerol backbone. PA is then transferred to the inner mitochondrial membrane to continue cardiolipin synthesis. Fourth, magnesium-dependent phosphatidate cytidylyltransferase catalyzes the conversion of PA into CDP-diacylglycerol. Fifth, CDP-diacylglycerol--glycerol-3-phosphate 3-phosphatidyltransferase synthesizes phosphatidylglycerophosphate (PGP). Sixth, phosphatidylglycerophosphatase and protein-tyrosine phosphatase dephosphorylates PGP to form phosphatidylglycerol (PG). Last, cardiolipin synthase catalyzes the synthesis of cardiolipin by transferring a phosphatidyl group from a second CDP-diacylglycerol to PG. It requires a divalent metal cation cofactor.

References:
PMID 16678169, PMID 21173190, PMID 22409430, PMID 18238778, PMID 24549054, PMID 7772607, PMID 14702039, PMID 17974005